Roseburia inulinivorans DSM 16841 (cgj-tang/MAMBO_MCMC_run): Glycolysis / Gluconeogenesis
Organism: Roseburia inulinivorans DSM 16841
20 reactions and 29 genes.
The model file names no subsystems; reactions are grouped by the subsystem or pathway that their identifiers have in BiGG, VMH, KEGG or MetaCyc, so a group may be only a fragment of its pathway.

1. enolase, EC 4.2.1.11
   D-Glycerate 2-phosphate ⇌ H2O + Phosphoenolpyruvate  (cytosol)
   Genes: 622312.4.peg.667

2. pyruvate kinase, EC 3.4.2.1
   ADP + H+ + Phosphoenolpyruvate → ATP + pyruvate  (cytosol)
   Genes: 0000000.0.peg.3942

3. L-lactate dehydrogenase, EC 1.1.1.27
   (S)-lactate + NAD+ ⇌ H+ + NADH + pyruvate  (cytosol)
   Genes: 0000000.0.peg.2500 or 0000000.0.peg.2568

4. aldose 1-epimerase (glucose), reversible, EC 5.1.3.3
   beta D-glucose ⇌ D-glucose  (cytosol)
   Genes: 0000000.0.peg.2760 or 0000000.0.peg.3881

5. hexokinase (D-glucose:ATP), EC 1.1.1.35
   ATP + D-glucose → ADP + D-Glucose 6-phosphate + H+  (cytosol)
   Genes: 622312.4.peg.3551

6. glucose-6-phosphate isomerase, EC 5.3.1.9
   D-Glucose 6-phosphate ⇌ D-Fructose 6-phosphate  (cytosol)
   Genes: 622312.4.peg.2431 or 622312.4.peg.393

7. beta-D-Glucose 6-phosphate ketol-isomerase, EC 5.3.1.9
   beta-D-glucose 6-phosphate ⇌ D-Fructose 6-phosphate  (cytosol)
   Genes: 0000000.0.peg.2431 or 0000000.0.peg.393

8. phosphofructokinase, EC 2.7.1.11
   ATP + D-Fructose 6-phosphate → ADP + D-Fructose 1,6-bisphosphate + H+  (cytosol)
   Genes: 622312.4.peg.2224 or 622312.4.peg.398

9. fructose-bisphosphate aldolase, EC 4.1.2.13
   D-Fructose 1,6-bisphosphate ⇌ Dihydroxyacetone phosphate + Glyceraldehyde 3-phosphate  (cytosol)
   Genes: 622312.4.peg.2433 or 622312.4.peg.3093

10. triose-phosphate isomerase, EC 5.3.1.1
   Dihydroxyacetone phosphate ⇌ Glyceraldehyde 3-phosphate  (cytosol)
   Genes: 622312.4.peg.2110 or 622312.4.peg.2434

11. glyceraldehyde-3-phosphate dehydrogenase, EC 1.2.1.12
   Glyceraldehyde 3-phosphate + NAD+ + phosphate ⇌ 3-Phospho-D-glyceroyl phosphate + H+ + NADH  (cytosol)
   Genes: 622312.4.peg.2112

12. acylphosphatase, EC 3.6.1.7
   3-Phospho-D-glyceroyl phosphate + H2O → 3-Phospho-D-glycerate + H+ + phosphate  (cytosol)
   Genes: 0000000.0.peg.2899

13. phosphoglycerate kinase, EC 2.7.2.3
   3-Phospho-D-glycerate + ATP ⇌ 3-Phospho-D-glyceroyl phosphate + ADP  (cytosol)
   Genes: 622312.4.peg.2111

14. phosphoglycerate mutase, EC 5.4.2.1
   D-Glycerate 2-phosphate ⇌ 3-Phospho-D-glycerate  (cytosol)
   Genes: 622312.4.peg.2108 or 622312.4.peg.642

15. fructose-bisphosphatase, EC 3.1.3.11
   D-Fructose 1,6-bisphosphate + H2O → D-Fructose 6-phosphate + phosphate  (cytosol)
   Genes: 622312.4.peg.274

16. Pyrophosphate--fructose 6-phosphate 1-phosphotransferase, beta subunit (EC 2.7.1.90)
   D-Fructose 6-phosphate + Diphosphate → D-Fructose 1,6-bisphosphate + H+ + phosphate  (cytosol)
   Genes: 622312.4.peg.1940 or 622312.4.peg.2432

17. glucose-1-phosphate adenylyltransferase, EC 2.7.7.27
   ATP + D-Glucose 1-phosphate + H+ → ADP alpha-D-glucoside(2-) + Diphosphate  (cytosol)
   Genes: 0000000.0.peg.1313 and 0000000.0.peg.1314

18. ATPD-glucose 6-phosphotransferase, EC 2.7.1.1
   ATP + beta D-glucose → ADP + beta-D-glucose 6-phosphate + H+  (cytosol)
   Genes: 0000000.0.peg.3551

19. pyruvate dehydrogenase (dihydrolipoamide dehydrogenase), EC 1.8.1.4
   dihydrolipoamide + NAD+ → H+ + lipoamide + NADH  (cytosol)

20. D-Glyceraldehyde:NAD+ oxidoreductase Glycerolipid metabolism EC:1.2.1.3
   D-Glyceraldehyde + H2O + NAD+ ⇌ D-glycerate + 2 H+ + NADH  (cytosol)
   Genes: 0000000.0.peg.3048

Genes: 0000000.0.peg.2899, 622312.4.peg.667, 622312.4.peg.2433, 622312.4.peg.3093, 622312.4.peg.274, 0000000.0.peg.2431, 0000000.0.peg.393, 0000000.0.peg.2760, 0000000.0.peg.3881, 622312.4.peg.2112, 0000000.0.peg.1313, 0000000.0.peg.1314, 622312.4.peg.3551, 0000000.0.peg.3551, 0000000.0.peg.2500, 0000000.0.peg.2568, 622312.4.peg.2224, 622312.4.peg.398, 622312.4.peg.1940, 622312.4.peg.2432, 622312.4.peg.2431, 622312.4.peg.393, 622312.4.peg.2111, 622312.4.peg.2108, 622312.4.peg.642, 0000000.0.peg.3942, 622312.4.peg.2110, 622312.4.peg.2434, 0000000.0.peg.3048